One subsystem of Lactobacillus sakei strain RI-412 (Tjmoutinho/Lactobacillus), a genome-scale metabolic model of Latilactobacillus sakei: 17 reactions and 4 genes.
The model file names no subsystems; reactions are grouped by the subsystem or pathway that their identifiers have in BiGG, VMH, KEGG or MetaCyc, so a group may be only a fragment of its pathway.

1. Coproporphyrinogen:oxygen oxidoreductase(decarboxylating), EC 1.3.3.3
   O2 + 2 H+ + CoproporphyrinogenIII <-> 2 H2O + 2 CO2 + ProtoporphyrinogenIX  (cytosol)
   Genes: 1599__SBML_DOT*SBML_DOT__peg_._933

2. cobyrinate:L-glutamine amido-ligase (ADP-forming), EC 6.3.5.11
   2 H2O + 2 ATP + 2 L-Glutamine + Cobyrinate <-> 2 ADP + 2 Phosphate + 2 L-Glutamate + 2 H+ + Cob(II)yrinate diamide  (cytosol)
   Genes: 1599__SBML_DOT*SBML_DOT__peg_._1505

3. L-Glutamate:tRNA(Glu) ligase (AMP-forming), EC 6.1.1.17, 6.1.1.24
   ATP + L-Glutamate + tRNA-Glu -> PPi + AMP + H+ + L-Glutamyl-tRNA-Glu  (cytosol)
   Genes: 1599__SBML_DOT*SBML_DOT__peg_._815

4. Uroporphyrinogen-III carboxy-lyase, EC 4.1.1.37
   4 CO2 + CoproporphyrinogenIII -> 4 H+ + UroporphyrinogenIII  (cytosol)

5. S-Adenosyl-L-methionine:uroporphyrin-III C-methyltransferase, EC 2.1.1.107
   2 S-Adenosyl-L-methionine + UroporphyrinogenIII -> 2 S-Adenosyl-homocysteine + H+ + Precorrin 2  (cytosol)

6. S-Adenosyl-L-methionine:uroporphyrin-III C-methyltransferase, EC 1.3.1.76
   NAD + Precorrin 2 -> NADH + 2 H+ + Sirohydrochlorin  (cytosol)

7. S-Adenosyl-L-methionine:uroporphyrin-III C-methyltransferase, EC 4.99.1.4
   Sirohydrochlorin + Fe2+ -> 2 H+ + Siroheme  (cytosol)

8. Fe(II):oxygen oxidoreductase, EC 1.16.3.1
   2 H2O + 4 fe3 -> O2 + 4 H+ + 4 Fe2+  (cytosol)

9. ATP:cobinamide Cobeta-adenosyltransferase, EC 2.5.1.17
   ATP + H+ + Cobinamide -> Triphosphate + Adenosyl cobinamide  (cytosol)

10. Adenosyl cobinamide kinase, EC 2.7.1.156
   ATP + Adenosyl cobinamide <-> ADP + H+ + Adenosyl cobinamide phosphate  (cytosol)
   Genes: 1599__SBML_DOT*SBML_DOT__peg_._705

11. rxn04413, EC 2.7.1.156
   GTP + Adenosyl cobinamide <-> GDP + H+ + Adenosyl cobinamide phosphate  (cytosol)
   Genes: 1599__SBML_DOT*SBML_DOT__peg_._705

12. Adenosyl cobinamide phosphate guanyltransferase, EC 2.7.7.62
   GTP + Adenosyl cobinamide phosphate -> PPi + H+ + Adenosylcobinamide-GDP  (cytosol)

13. Adenosylcobalamin 5'-phosphate synthase, EC 2.7.8.26
   alpha-Ribazole + Adenosylcobinamide-GDP -> H+ + GMP + Calomide  (cytosol)

14. Nicotinate-nucleotide:dimethylbenzimidazole phospho-D-ribosyltransferase, EC 2.4.2.21
   Nicotinate ribonucleotide + Dimethylbenzimidazole -> H+ + Niacin + alpha-Ribazole 5'-phosphate  (cytosol)

15. alpha-ribazole 5-phosphate phosphatase, EC 3.1.3.73
   H2O + alpha-Ribazole 5'-phosphate -> Phosphate + alpha-Ribazole  (cytosol)

16. protoheme ferro-lyase (protoporphyrin-forming), EC 4.99.1.1
   Heme + 2 H+ -> Protoporphyrin + Fe2+  (cytosol)

17. Protoporphyrinogen-IX:oxygen oxidoreductase, EC 1.3.3.4
   6 H2O + 2 Protoporphyrin -> 3 O2 + 2 ProtoporphyrinogenIX  (cytosol)

Genes: 1599__SBML_DOT*SBML_DOT__peg_._815, 1599__SBML_DOT*SBML_DOT__peg_._705, 1599__SBML_DOT*SBML_DOT__peg_._933, 1599__SBML_DOT*SBML_DOT__peg_._1505

Subsystem: Porphyrin and chlorophyll metabolism